One subsystem of ECOR32_model (tsuruubi/ECORMA), a genome-scale metabolic model of an organism or community that the file does not name: 11 reactions and 8 genes.
The model file names no subsystems; reactions are grouped by the subsystem or pathway that their identifiers have in BiGG, VMH, KEGG or MetaCyc, so a group may be only a fragment of its pathway.

- 4-Hydroxyphenylacetate + FADH2 + O2 => 3-4-Dihydroxyphenylacetate + FAD + H2O in the cytosol. 4 hydroxyphenylacetate 3 monooxygenase FADH2 (EC 1.14.14.9), encoded by ECOR32_cds_3274.
- 3-4-Dihydroxyphenylacetate + O2 => 2-Hydroxy-5-carboxymethylmuconate-Semialdehyde + H+ in the cytosol. 3 4 dihydroxyphenylacetate 2 3 dioxygenase (EC 1.13.11.15), encoded by ECOR32_cds_3280.
- 2-Hydroxy-5-carboxymethylmuconate-Semialdehyde + H2O + NAD+ => 5-Carboxymethyl-2-hydroxymuconate + 2 H+ + NADH in the cytosol. 4 carboxy 2 hydroxymuconate 6 semialdehyde dehydrogenase (EC 1.1.1.312, 1.2.1.60), encoded by ECOR32_cds_3281.
- 5-Carboxymethyl-2-hydroxymuconate => 5-Carboxy-2-oxohept-3-enedioate in the cytosol. 5 carboxymethyl 2 hydroxymuconate delta isomerase (EC 5.3.3.10), encoded by ECOR32_cds_3279.
- 5-Carboxy-2-oxohept-3-enedioate + H+ => 2-Hydroxyhepta-2-4-dienedioate + CO2 in the cytosol. 5 carboxy 2 oxohept 3 enedioate decarboxylation, encoded by ECOR32_cds_3282.
- 2-Hydroxyhepta-2-4-dienedioate + H2O => 4-Hydroxy-2-ketopimelate in the cytosol. 2hh24dd hydratase, encoded by ECOR32_cds_3278.
- 4-Hydroxy-2-ketopimelate => Pyruvate + Succinic semialdehyde in the cytosol. 4h2kpi Lyase (EC 4.1.2.52), encoded by ECOR32_cds_3277.
- 4 Hydroxyphenylacetic acid C8H8O3 + FADH2 + O2 => 3-4-Dihydroxyphenylacetate + FAD + H2O in the cytosol. 4 hydroxyphenylacetate 3 monooxygenase FADH2 (EC 1.14.14.9), encoded by ECOR32_cds_3274.
- 3-4-Dihydroxyphenylacetate + O2 => 2-Hydroxy-5-carboxymethylmuconate-Semialdehyde + H+ in the cytosol. 3 4 dihydroxyphenylacetate 2 3 dioxygenase (EC 1.13.11.15), encoded by ECOR32_cds_3280.
- 4 Hydroxyphenylacetic acid C8H8O3 + H+ + NADH + O2 => 3-4-Dihydroxyphenylacetate + H2O + NAD+ in the cytosol. 4 hydroxyphenylacetate 3 monooxygenase nadh (EC 1.14.14.9), encoded by ECOR32_cds_3274.
- 4-Hydroxyphenylacetate + H+ + NADH + O2 => 3-4-Dihydroxyphenylacetate + H2O + NAD+ in the cytosol. 4 hydroxyphenylacetate 3 monooxygenase nadh (EC 1.14.14.9), encoded by ECOR32_cds_3273 or ECOR32_cds_3274.

Genes: ECOR32_cds_3278, ECOR32_cds_3280, ECOR32_cds_3277, ECOR32_cds_3274, ECOR32_cds_3281, ECOR32_cds_3279, ECOR32_cds_3273, ECOR32_cds_3282

Subsystem: 4 hydroxyphenylacetate catabolism